Comamonas testosteroni S28 (Dengtongchu/Genome-metabolic-model): Cofactor and Prosthetic Group Biosynthesis
Organism: Comamonas testosteroni
134 reactions and 130 genes.
The model file names no subsystems; reactions are grouped by the subsystem or pathway that their identifiers have in BiGG, VMH, KEGG or MetaCyc, so a group may be only a fragment of its pathway.

reaction | equation | compartment | EC | gene rule | PMID
P-aminobenzoyl-glutamate hydrolase | 4-aminobenzoyl-glutamate + H2O ⇌ 4-Aminobenzoate + L-Glutamate | cytosol | - | NODE_1_length_785287_cov_50_781801_481 | -
Dihydropteroate synthase | 4-Aminobenzoate + 6-hydroxymethyl-dihydropterin pyrophosphate → Dihydropteroate + Diphosphate | cytosol | 2.5.1.15 | NODE_8_length_334676_cov_62_136907_174 | -
Dihydrofolate synthase | ATP + Dihydropteroate + L-Glutamate → ADP + 7,8-Dihydrofolate + H+ + Phosphate | cytosol | 6.3.2.12, 6.3.2.17 | NODE_7_length_346203_cov_62_913408_6 | -
Dihydrofolate reductase | 7,8-Dihydrofolate + H+ + Nicotinamide adenine dinucleotide phosphate - reduced ⇌ Nicotinamide adenine dinucleotide phosphate + 5,6,7,8-Tetrahydrofolate | cytosol | 1.5.1.3 | NODE_7_length_346203_cov_62_913408_241 | -
Gamma-glutamylcysteine synthetase | ATP + L-Cysteine + L-Glutamate → ADP + Gamma-L-Glutamyl-L-cysteine + H+ + Phosphate | cytosol | 6.3.2.2 | - | -
Glutathione synthetase | ATP + Gamma-L-Glutamyl-L-cysteine + Glycine → ADP + Reduced glutathione + H+ + Phosphate | cytosol | 6.3.2.3 | NODE_3_length_556837_cov_78_686159_488 | -
Formaldehyde glutathione ligase (spontaneous) | Formaldehyde + Reduced glutathione ⇌ Hydroxymethylglutathione | cytosol | 4.4.1.22 | none (spontaneous) | -
Formaldehyde dehydrogenase | Hydroxymethylglutathione + Nicotinamide adenine dinucleotide ⇌ S-Formylglutathione + H+ + Nicotinamide adenine dinucleotide - reduced | cytosol | 1.1.1.284 | NODE_16_length_63620_cov_66_622393_33 | -
S-Formylglutathione hydralase | S-Formylglutathione + H2O → Formate + Reduced glutathione + H+ | cytosol | 3.1.2.12 | NODE_16_length_63620_cov_66_622393_32 | -
Glutathione oxidoreductase | Oxidized glutathione + H+ + Nicotinamide adenine dinucleotide phosphate - reduced ⇌ 2 Reduced glutathione + Nicotinamide adenine dinucleotide phosphate | cytosol | 1.8.1.7 | NODE_3_length_556837_cov_78_686159_179 | -
Glutamyl-tRNA synthetase | ATP + L-Glutamate + TRNA (Glu) → AMP + L-Glutamyl-tRNA(Glu) + Diphosphate | cytosol | 6.1.1.17, 6.1.1.24 | NODE_21_length_42223_cov_48_799117_25 or NODE_7_length_346203_cov_62_913408_1 | -
Glutamyl-tRNA reductase | L-Glutamyl-tRNA(Glu) + H+ + Nicotinamide adenine dinucleotide phosphate - reduced → L-Glutamate 1-semialdehyde + Nicotinamide adenine dinucleotide phosphate + TRNA (Glu) | cytosol | 1.2.1.70 | NODE_5_length_373865_cov_75_015959_60 | -
Glutamate-1-semialdehyde aminotransferase | L-Glutamate 1-semialdehyde ⇌ 5-Amino-4-oxopentanoate | cytosol | 5.4.3.8 | NODE_2_length_718763_cov_73_423519_557 | -
Porphobilinogen synthase | 2 5-Amino-4-oxopentanoate → 2 H2O + H+ + Porphobilinogen | cytosol | 4.2.1.24 | NODE_9_length_238300_cov_74_656013_44 | -
Hydroxymethylbilane synthase | H2O + 4 Porphobilinogen → Hydroxymethylbilane + 4 Ammonium | cytosol | 2.5.1.61, 4.3.1.8 | NODE_10_length_219819_cov_66_103436_44 | -
Uroporphyrinogen-III synthase | Hydroxymethylbilane → H2O + Uroporphyrinogen III | cytosol | 4.2.1.75 | NODE_10_length_219819_cov_66_103436_45 | -
Uroporphyrinogen methyltransferase | 2 S-Adenosyl-L-methionine + Uroporphyrinogen III → 2 S-Adenosyl-L-homocysteine + Dihydrosirohydrochlorin + H+ | cytosol | 2.1.1.107 | NODE_10_length_219819_cov_66_103436_46 or NODE_17_length_54169_cov_67_935602_15 or NODE_5_length_373865_cov_75_015959_244 | -
Uroporphyrinogen decarboxylase (uroporphyrinogen III) | 4 H+ + Uroporphyrinogen III → 4 CO2 + Coproporphyrinogen III | cytosol | 4.1.1.37 | NODE_9_length_238300_cov_74_656013_166 | -
Coproporphyrinogen oxidase (O2 required) | Coproporphyrinogen III + 2 H+ + O2 → 2 CO2 + 2 H2O + Protoporphyrinogen IX | cytosol | 1.3.3.3 | NODE_4_length_520246_cov_54_183304_179 | -
Protoporphyrinogen oxidase (aerobic) | 1.5 O2 + Protoporphyrinogen IX → 3 H2O + Protoporphyrin | cytosol | 1.3.3.4 | NODE_1_length_785287_cov_50_781801_43 or NODE_5_length_373865_cov_75_015959_64 or NODE_9_length_238300_cov_74_656013_45 | -
Ferrochelatase | Fe2+ + Protoporphyrin → 2 H+ + Protoheme | cytosol | 4.99.1.1 | NODE_4_length_520246_cov_54_183304_257 or NODE_7_length_346203_cov_62_913408_272 | -
Heme O synthase | Farnesyl diphosphate + H2O + Protoheme → Heme O C49H56FeN4O5 + Diphosphate | cytosol | 2.5.1.- | NODE_11_length_170178_cov_43_483611_32 | -
Oxygen Independent coproporphyrinogen-III oxidase | 2 S-Adenosyl-L-methionine + Coproporphyrinogen III → 2 CO2 + 2 5'-Deoxyadenosine + 2 L-Methionine + Protoporphyrinogen IX | cytosol | 1.3.98.3, 1.3.99.22 | NODE_12_length_164244_cov_71_978562_122 or NODE_1_length_785287_cov_50_781801_522 | -
5'-deoxyadenosine nuclosidase | 5'-Deoxyadenosine + H2O → 5'-deoxyribose + Adenine | cytosol | - | NODE_3_length_556837_cov_78_686159_441 | -
GSEALD | L-Glutamate 1-semialdehyde + H2O + Nicotinamide adenine dinucleotide phosphate → L-Glutamate + 2 H+ + Nicotinamide adenine dinucleotide phosphate - reduced | cytosol | - | - | -
O-Phospho-4-hydroxy-L-threonine:2-oxoglutarate aminotransferase | L-Glutamate + 2-Oxo-3-hydroxy-4-phosphobutanoate ⇌ 2-Oxoglutarate + O-Phospho-4-hydroxy-L-threonine | cytosol | 2.6.1.52 | NODE_14_length_138335_cov_53_712231_111 | -
Pyridoxine 5'-phosphate synthase | 1-deoxy-D-xylulose 5-phosphate + Nicotinamide adenine dinucleotide + O-Phospho-4-hydroxy-L-threonine → CO2 + 2 H2O + H+ + Nicotinamide adenine dinucleotide - reduced + Pyridoxine 5'-phosphate + Phosphate | cytosol | - | NODE_2_length_718763_cov_73_423519_659 or NODE_5_length_373865_cov_75_015959_93 or NODE_6_length_353287_cov_68_520037_79 or (NODE_2_length_718763_cov_73_423519_659 and NODE_6_length_353287_cov_68_520037_79) or (NODE_5_length_373865_cov_75_015959_93 and NODE_6_length_353287_cov_68_520037_79) | -
Pyridoxine 5'-phosphate oxidase | O2 + Pyridoxine 5'-phosphate → Hydrogen peroxide + Pyridoxal 5'-phosphate | cytosol | 1.4.3.5 | NODE_1_length_785287_cov_50_781801_80 | -
D-alanine transaminase | D-Alanine + Pyridoxal 5'-phosphate → Pyridoxamine 5'-phosphate + Pyruvate | cytosol | - | NODE_8_length_334676_cov_62_136907_142 | -
Pyridoxamine 5'-phosphate oxidase | H2O + O2 + Pyridoxamine 5'-phosphate → Hydrogen peroxide + Ammonium + Pyridoxal 5'-phosphate | cytosol | 1.4.3.5 | NODE_1_length_785287_cov_50_781801_80 | -
Alanine transaminase | L-Alanine + Pyridoxal 5'-phosphate → Pyridoxamine 5'-phosphate + Pyruvate | cytosol | - | NODE_8_length_334676_cov_62_136907_142 | -
1-deoxy-D-xylulose 5-phosphate synthase | Glyceraldehyde 3-phosphate + H+ + Pyruvate → CO2 + 1-deoxy-D-xylulose 5-phosphate | cytosol | 2.2.1.7 | NODE_10_length_219819_cov_66_103436_35 | -
1-deoxy-D-xylulose reductoisomerase | 1-deoxy-D-xylulose 5-phosphate + H+ + Nicotinamide adenine dinucleotide phosphate - reduced → 2-C-methyl-D-erythritol 4-phosphate + Nicotinamide adenine dinucleotide phosphate | cytosol | 1.1.1.267 | NODE_8_length_334676_cov_62_136907_155 | -
2-C-methyl-D-erythritol 4-phosphate cytidylyltransferase | 2-C-methyl-D-erythritol 4-phosphate + CTP + H+ → 4-(cytidine 5'-diphospho)-2-C-methyl-D-erythritol + Diphosphate | cytosol | 2.7.7.60 | NODE_1_length_785287_cov_50_781801_431 | -
4-(cytidine 5'-diphospho)-2-C-methyl-D-erythritol kinase | 4-(cytidine 5'-diphospho)-2-C-methyl-D-erythritol + ATP → 2-phospho-4-(cytidine 5'-diphospho)-2-C-methyl-D-erythritol + ADP + H+ | cytosol | 2.7.1.148 | NODE_5_length_373865_cov_75_015959_24 | -
2-C-methyl-D-erythritol 2,4-cyclodiphosphate synthase | 2-phospho-4-(cytidine 5'-diphospho)-2-C-methyl-D-erythritol → 2-C-methyl-D-erythritol 2,4-cyclodiphosphate + CMP | cytosol | 4.6.1.12 | NODE_1_length_785287_cov_50_781801_430 | -
2C-methyl-D-erythritol 2,4 cyclodiphosphate dehydratase | 2-C-methyl-D-erythritol 2,4-cyclodiphosphate + Nicotinamide adenine dinucleotide - reduced → 1-hydroxy-2-methyl-2-(E)-butenyl 4-diphosphate + H2O + Nicotinamide adenine dinucleotide | cytosol | - | NODE_8_length_334676_cov_62_136907_99 | -
1-hydroxy-2-methyl-2-(E)-butenyl 4-diphosphate reductase (dmpp) | 1-hydroxy-2-methyl-2-(E)-butenyl 4-diphosphate + H+ + Nicotinamide adenine dinucleotide - reduced → Dimethylallyl diphosphate + H2O + Nicotinamide adenine dinucleotide | cytosol | 1.17.1.2 | NODE_12_length_164244_cov_71_978562_99 or NODE_14_length_138335_cov_53_712231_115 | -
Dimethylallyltranstransferase | Dimethylallyl diphosphate + Isopentenyl diphosphate → Geranyl diphosphate + Diphosphate | cytosol | 2.5.1.1 | NODE_10_length_219819_cov_66_103436_36 | -
Geranyltranstransferase | Geranyl diphosphate + Isopentenyl diphosphate → Farnesyl diphosphate + Diphosphate | cytosol | 2.5.1.10 | NODE_10_length_219819_cov_66_103436_36 | -
Octaprenyl pyrophosphate synthase | Farnesyl diphosphate + 5 Isopentenyl diphosphate → All-trans-Octaprenyl diphosphate + 5 Diphosphate | cytosol | 2.5.1.90 | NODE_5_length_373865_cov_75_015959_75 | -
1,4-dihydroxy-2-naphthoate octaprenyltransferase | 1,4-Dihydroxy-2-naphthoate + All-trans-Octaprenyl diphosphate → 2-Demethylmenaquinone 8 + CO2 + H+ + Diphosphate | cytosol | - | NODE_2_length_718763_cov_73_423519_103 | -
S-adenosylmethione:2-demethylmenaquinone methyltransferase | 2-Demethylmenaquinone 8 + S-Adenosyl-L-methionine → S-Adenosyl-L-homocysteine + H+ + Menaquinone 8 | cytosol | - | NODE_5_length_373865_cov_75_015959_46 | -
L-aspartate oxidase | L-Aspartate + Menaquinone 8 → H+ + Iminoaspartate + Menaquinol 8 | cytosol | - | NODE_10_length_219819_cov_66_103436_148 | -
Quinolinate synthase | Dihydroxyacetone phosphate + Iminoaspartate → 2 H2O + Phosphate + Quinolinate | cytosol | 2.5.1.72 | NODE_10_length_219819_cov_66_103436_147 | -
Nicotinate-nucleotide diphosphorylase (carboxylating) | 2 H+ + 5-Phospho-alpha-D-ribose 1-diphosphate + Quinolinate → CO2 + Nicotinate D-ribonucleotide + Diphosphate | cytosol | 2.4.2.19 | NODE_2_length_718763_cov_73_423519_539 | -
Hydroxybenzoate octaprenyltransferase | 4-Hydroxybenzoate + All-trans-Octaprenyl diphosphate → 3-Octaprenyl-4-hydroxybenzoate + Diphosphate | cytosol | 2.5.1.39 | NODE_2_length_718763_cov_73_423519_103 | -
Octaprenyl-hydroxybenzoate decarboxylase | 3-Octaprenyl-4-hydroxybenzoate + H+ → 2-Octaprenylphenol + CO2 | cytosol | 4.1.1.98 | NODE_8_length_334676_cov_62_136907_45 or NODE_8_length_334676_cov_62_136907_52 or (NODE_8_length_334676_cov_62_136907_45 and NODE_8_length_334676_cov_62_136907_52) | -
2-Octaprenylphenol hydroxylase | 2-Octaprenylphenol + 0.5 O2 → 2-Octaprenyl-6-hydroxyphenol | cytosol | - | NODE_5_length_373865_cov_75_015959_43 | -
Undecaprenyl diphosphate synthase | Farnesyl diphosphate + 8 Isopentenyl diphosphate + H+ → 8 Diphosphate + Undecaprenyl diphosphate | cytosol | 2.5.1.31 | NODE_8_length_334676_cov_62_136907_153 | -
Isopentenyl-diphosphate D-isomerase | Isopentenyl diphosphate ⇌ Dimethylallyl diphosphate | cytosol | 5.3.3.2 | NODE_15_length_88209_cov_73_120940_19 | -
1-hydroxy-2-methyl-2-(E)-butenyl 4-diphosphate reductase (ipdp) | 1-hydroxy-2-methyl-2-(E)-butenyl 4-diphosphate + H+ + Nicotinamide adenine dinucleotide - reduced → H2O + Isopentenyl diphosphate + Nicotinamide adenine dinucleotide | cytosol | 1.17.1.2 | NODE_12_length_164244_cov_71_978562_99 or NODE_14_length_138335_cov_53_712231_115 | -
Thiazole phosphate synthesis | ATP + L-Cysteine + 1-deoxy-D-xylulose 5-phosphate + L-Tyrosine → 4-Hydroxy-benzyl alcohol + 4-Methyl-5-(2-phosphoethyl)-thiazole + L-Alanine + AMP + CO2 + H2O + H+ + Diphosphate | cytosol | - | NODE_13_length_160692_cov_54_652718_139 or NODE_2_length_718763_cov_73_423519_81 or NODE_4_length_520246_cov_54_183304_93 or NODE_4_length_520246_cov_54_183304_94 or (NODE_12_length_164244_cov_71_978562_16 and NODE_4_length_520246_cov_54_183304_412) or (NODE_4_length_520246_cov_54_183304_412 and NODE_4_length_520246_cov_54_183304_94) | -
Thiamine-phosphate diphosphorylase | 2-Methyl-4-amino-5-hydroxymethylpyrimidine diphosphate + 4-Methyl-5-(2-phosphoethyl)-thiazole + H+ → Diphosphate + Thiamin monophosphate | cytosol | 2.5.1.3 | NODE_4_length_520246_cov_54_183304_92 or NODE_4_length_520246_cov_54_183304_96 | -
Thiamine-phosphate kinase | ATP + Thiamin monophosphate → ADP + Thiamine diphosphate | cytosol | 2.7.4.16 | NODE_2_length_718763_cov_73_423519_81 | -
Thiamin pyrophosphatase | H2O + Thiamine diphosphate → H+ + Phosphate + Thiamin monophosphate | cytosol | 3.6.1.-, 3.6.1.15 | NODE_3_length_556837_cov_78_686159_350 | -
8-amino-7-oxononanoate synthase | L-Alanine + H+ + Pimeloyl-CoA ⇌ 8-Amino-7-oxononanoate + CO2 + Coenzyme A | cytosol | 2.3.1.47 | NODE_3_length_556837_cov_78_686159_74 | -
Adenosylmethionine-8-amino-7-oxononanoate transaminase | 8-Amino-7-oxononanoate + S-Adenosyl-L-methionine ⇌ S-Adenosyl-4-methylthio-2-oxobutanoate + 7,8-Diaminononanoate | cytosol | 2.6.1.62 | NODE_3_length_556837_cov_78_686159_76 | -
Dethiobiotin synthase | ATP + CO2 + 7,8-Diaminononanoate → ADP + Dethiobiotin + 3 H+ + Phosphate | cytosol | 6.3.3.3 | NODE_3_length_556837_cov_78_686159_75 | -
Biotin synthase | Dethiobiotin + 2 Sulfur ⇌ Biotin + Hydrogen sulfide | cytosol | 2.8.1.6 | NODE_3_length_556837_cov_78_686159_77 | -
Biotin synthase | S-Adenosyl-L-methionine + Dethiobiotin + Sulfur → Biotin + 5'-Deoxyadenosine + H+ + L-Methionine | cytosol | 2.8.1.6 | NODE_3_length_556837_cov_78_686159_77 | -
4-Hydroxy-L-threonine kinase | 4-Hydroxy-L-threonine + ATP → ADP + H+ + O-Phospho-4-hydroxy-L-threonine | cytosol | 2.7.1 | - | -
4-amino-4-deoxychorismate synthase | Chorismate + L-Glutamine → 4-amino-4-deoxychorismate + L-Glutamate | cytosol | 2.6.1.85 | NODE_12_length_164244_cov_71_978562_34 or NODE_2_length_718763_cov_73_423519_89 | -
4-aminobenzoate synthase | 4-amino-4-deoxychorismate → 4-Aminobenzoate + H+ + Pyruvate | cytosol | 4.1.3.38 | NODE_12_length_164244_cov_71_978562_34 | -
Adenosyl cobinamide kinase | Adenosyl cobinamide + ATP → Adenosyl cobinamide phosphate + ADP + H+ | cytosol | 2.7.1.156 | NODE_1_length_785287_cov_50_781801_500 | -
S-adenosylmethione:2-demthylmenaquinole methyltransferase (menaquinone 8) | 2-Demethylmenaquinol 8 + S-Adenosyl-L-methionine → S-Adenosyl-L-homocysteine + H+ + Menaquinol 8 | cytosol | 2.1.1.163 | NODE_5_length_373865_cov_75_015959_46 | -
4-amino-2-methyl-5-phosphomethylpyrimidine synthetase | 5-amino-1-(5-phospho-D-ribosyl)imidazole + H2O + Nicotinamide adenine dinucleotide → 4-Amino-2-methyl-5-phosphomethylpyrimidine + 2 Formate + 3 H+ + Nicotinamide adenine dinucleotide - reduced | cytosol | - | NODE_17_length_54169_cov_67_935602_41 | -
Phosphomethylpyrimidine kinase | 4-Amino-2-methyl-5-phosphomethylpyrimidine + ATP → 2-Methyl-4-amino-5-hydroxymethylpyrimidine diphosphate + ADP | cytosol | 2.7.4.7 | NODE_2_length_718763_cov_73_423519_558 or NODE_4_length_520246_cov_54_183304_96 | -
2-Methyl-4-amino-5-hydroxymethylpyrimidine diphosphatase | 2-Methyl-4-amino-5-hydroxymethylpyrimidine diphosphate + H2O → 4-Amino-2-methyl-5-phosphomethylpyrimidine + H+ + Phosphate | cytosol | - | NODE_3_length_556837_cov_78_686159_350 | -
Aspartate 1-decarboxylase | L-Aspartate + H+ → Beta-Alanine + CO2 | cytosol | 4.1.1.11, 4.1.1.15 | NODE_12_length_164244_cov_71_978562_40 | -
Pantothenate synthase | Beta-Alanine + ATP + (R)-Pantoate → AMP + H+ + (R)-Pantothenate + Diphosphate | cytosol | 6.3.2.1 | NODE_12_length_164244_cov_71_978562_30 | -
Pantothenate kinase | ATP + (R)-Pantothenate → D-4'-Phosphopantothenate + ADP + H+ | cytosol | 2.7.1.33 | NODE_2_length_718763_cov_73_423519_334 | -
Phosphopantothenate-cysteine ligase | D-4'-Phosphopantothenate + CTP + L-Cysteine → N-((R)-4-Phosphopantothenoyl)-L-cysteine + CMP + H+ + Diphosphate | cytosol | 6.3.2.5 | NODE_6_length_353287_cov_68_520037_224 | -
Phosphopantothenoylcysteine decarboxylase | N-((R)-4-Phosphopantothenoyl)-L-cysteine + H+ → CO2 + Pantetheine 4'-phosphate | cytosol | 4.1.1.36 | NODE_6_length_353287_cov_68_520037_224 | -
Pantetheine-phosphate adenylyltransferase | ATP + H+ + Pantetheine 4'-phosphate → Dephospho-CoA + Diphosphate | cytosol | 2.7.7.3 | NODE_12_length_164244_cov_71_978562_8 | -
Dephospho-CoA kinase | ATP + Dephospho-CoA → ADP + Coenzyme A + H+ | cytosol | 2.7.1.24 | NODE_5_length_373865_cov_75_015959_79 | -
L-aspartate oxidase | L-Aspartate + Ubiquinone-8 → H+ + Iminoaspartate + Ubiquinol-8 | cytosol | - | NODE_10_length_219819_cov_66_103436_148 | -
L-aspartate oxidase | L-Aspartate + Fumarate → H+ + Iminoaspartate + Succinate | cytosol | 1.5.99 | NODE_10_length_219819_cov_66_103436_148 | -
L-aspartate oxidase | L-Aspartate + O2 → Hydrogen peroxide + H+ + Iminoaspartate | cytosol | 1.4.3.16 | NODE_10_length_219819_cov_66_103436_148 | -
6-carboxyhexanoate-CoA ligase | ATP + Coenzyme A + Pimelate → AMP + Pimeloyl-CoA + Diphosphate | cytosol | 6.2.1.14 | - | -
Chorismate pyruvate lyase | Chorismate → 4-Hydroxybenzoate + Pyruvate | cytosol | 4.1.3.40 | - | -
Cob I yrinate a c diamide adenosyltransferase 1 | ATP + Cob-I-yrinate-a-c-diamide + H+ ⇌ Adenosyl-cobyrinate-a-c-diamide + Inorganic triphosphate | cytosol | - | NODE_1_length_785287_cov_50_781801_496 or NODE_8_length_334676_cov_62_136907_238 | -
Cob I yrinate a c diamide adenosyltransferase 2 | ATP + Cob-I-yrinate-a-c-diamide + H2O → Adenosyl-cobyrinate-a-c-diamide + Phosphate + Diphosphate | cytosol | - | - | -
3,4-Dihydroxy-2-butanone-4-phosphate synthase | D-Ribulose 5-phosphate → 3,4-dihydroxy-2-butanone 4-phosphate + Formate | cytosol | 4.1.99.12 | NODE_8_length_334676_cov_62_136907_37 | -
Riboflavin synthase | 4-(1-D-Ribitylamino)-5-aminouracil + 3,4-dihydroxy-2-butanone 4-phosphate → 6,7-Dimethyl-8-(1-D-ribityl)lumazine + 2 H2O + Phosphate | cytosol | 2.5.1.78, 2.5.1.9 | NODE_10_length_219819_cov_66_103436_97 or NODE_5_length_373865_cov_75_015959_264 or NODE_8_length_334676_cov_62_136907_36 | -
Riboflavin synthase | 2 6,7-Dimethyl-8-(1-D-ribityl)lumazine → 4-(1-D-Ribitylamino)-5-aminouracil + Riboflavin C17H20N4O6 | cytosol | 2.5.1.9 | NODE_10_length_219819_cov_66_103436_97 or NODE_5_length_373865_cov_75_015959_264 or NODE_8_length_334676_cov_62_136907_36 | -
Flavin reductase | H+ + Nicotinamide adenine dinucleotide phosphate - reduced + Riboflavin C17H20N4O6 → Nicotinamide adenine dinucleotide phosphate + Reduced riboflavin | cytosol | 1.5.1.30, 1.5.1.41 | - | -
Riboflavin kinase | ATP + Riboflavin C17H20N4O6 → ADP + FMN C17H19N4O9P + H+ | cytosol | 2.7.1.26 | NODE_15_length_88209_cov_73_120940_24 | -
FMN adenylyltransferase | ATP + FMN C17H19N4O9P + H+ → Flavin adenine dinucleotide oxidized + Diphosphate | cytosol | 2.7.7.2 | NODE_15_length_88209_cov_73_120940_24 | -
FMN reductase | FMN C17H19N4O9P + H+ + Nicotinamide adenine dinucleotide - reduced → Reduced FMN + Nicotinamide adenine dinucleotide | cytosol | 1.5.1.-, 1.5.1.36, 1.5.1.39, 1.5.1.41, 1.5.1.42 | NODE_8_length_334676_cov_62_136907_283 | -
FMN reductase | FMN C17H19N4O9P + H+ + Nicotinamide adenine dinucleotide phosphate - reduced → Reduced FMN + Nicotinamide adenine dinucleotide phosphate | cytosol | 1.5.1.-, 1.5.1.38, 1.5.1.39 | NODE_7_length_346203_cov_62_913408_30 or NODE_8_length_334676_cov_62_136907_283 | -
2 3 dihydroxybenzoylserine hydrolase | 2,3-dihydroxybenzoylserine + H2O → 2,3-Dihydroxybenzoate + L-Serine | cytosol | - | - | -
2,3-dihydro-2,3-dihydroxybenzoate dehydrogenase | 2,3-Dihydro-2,3-dihydroxybenzoate + Nicotinamide adenine dinucleotide ⇌ 2,3-Dihydroxybenzoate + H+ + Nicotinamide adenine dinucleotide - reduced | cytosol | 1.3.1.28 | NODE_11_length_170178_cov_43_483611_56 or NODE_18_length_46818_cov_69_839979_12 or NODE_4_length_520246_cov_54_183304_466 | -
2,3-dihydroxybenzoate adenylate synthase | 2,3-Dihydroxybenzoate + ATP + H+ → (2,3-Dihydroxybenzoyl)adenylate + Diphosphate | cytosol | 2.7.7.58 | - | -
Enterochelin synthase | 3 (2,3-Dihydroxybenzoyl)adenylate + 3 L-seryl-AMP → 6 AMP + Enterochelin + 10 H+ | cytosol | - | - | -
(L-seryl)adenylate synthase | ATP + H+ + L-Serine ⇌ Diphosphate + L-seryl-AMP | cytosol | - | NODE_5_length_373865_cov_75_015959_319 | -
Dihydromonapterin reductase | Dihydromonapterin + H+ + Nicotinamide adenine dinucleotide phosphate - reduced → Nicotinamide adenine dinucleotide phosphate + Tetrahydromonapterin | cytosol | - | - | -
Erythrose 4-phosphate dehydrogenase | D-Erythrose 4-phosphate + H2O + Nicotinamide adenine dinucleotide ⇌ 4-Phospho-D-erythronate + 2 H+ + Nicotinamide adenine dinucleotide - reduced | cytosol | 1.2.1.72 | NODE_3_length_556837_cov_78_686159_421 | -
Erythronate 4-phosphate (4per) dehydrogenase | 4-Phospho-D-erythronate + Nicotinamide adenine dinucleotide ⇌ H+ + Nicotinamide adenine dinucleotide - reduced + 2-Oxo-3-hydroxy-4-phosphobutanoate | cytosol | 1.1.1.290 | NODE_4_length_520246_cov_54_183304_222 | -
GDP diphosphokinase | ATP + GDP → AMP + H+ + Guanosine 3',5'-bis(diphosphate) | cytosol | 2.7.6.5 | NODE_12_length_164244_cov_71_978562_115 or NODE_1_length_785287_cov_50_781801_423 | -
Guanosine-3',5'-bis(diphosphate) 3'-diphosphatase | H2O + Guanosine 3',5'-bis(diphosphate) → GDP + Diphosphate | cytosol | 3.1.7.2 | NODE_12_length_164244_cov_71_978562_115 | -
Glutathione hydralase (periplasmic) | Reduced glutathione + H2O → Cys Gly + L-Glutamate | periplasm | 3.4.19.13 | NODE_10_length_219819_cov_66_103436_189 | -
GTP cyclohydrolase I | GTP + H2O → 2-Amino-4-hydroxy-6-(erythro-1,2,3-trihydroxypropyl)dihydropteridine triphosphate + Formate + H+ | cytosol | 3.5.4.16 | NODE_5_length_373865_cov_75_015959_36 or NODE_7_length_346203_cov_62_913408_79 | -
Dihydroneopterin triphosphate pyrophosphatase | 2-Amino-4-hydroxy-6-(erythro-1,2,3-trihydroxypropyl)dihydropteridine triphosphate + H2O → Dihydroneopterin monophosphate + H+ + Diphosphate | cytosol | 3.6.1.67 | NODE_1_length_785287_cov_50_781801_604 or NODE_3_length_556837_cov_78_686159_104 or NODE_5_length_373865_cov_75_015959_187 or NODE_5_length_373865_cov_75_015959_38 or NODE_5_length_373865_cov_75_015959_70 or NODE_5_length_373865_cov_75_015959_82 | -
Dihydroneopterin monophosphate dephosphorylase | Dihydroneopterin monophosphate + H2O → Dihydroneopterin + Phosphate | cytosol | 3.6.1.- | NODE_1_length_785287_cov_50_781801_604 or NODE_3_length_556837_cov_78_686159_104 or NODE_4_length_520246_cov_54_183304_450 or NODE_5_length_373865_cov_75_015959_187 or NODE_5_length_373865_cov_75_015959_70 | -
Dihydroneopterin aldolase reversible | Dihydroneopterin ⇌ 6-hydroxymethyl dihydropterin + Glycolaldehyde | cytosol | 4.1.2.25 | NODE_2_length_718763_cov_73_423519_295 | -
GTP cyclohydrolase II (25drapp) | GTP + 3 H2O → 2,5-Diamino-6-(ribosylamino)-4-(3H)-pyrimidinone 5'-phosphate + Formate + 2 H+ + Diphosphate | cytosol | 3.5.4.25 | NODE_8_length_334676_cov_62_136907_37 | -
Diaminohydroxyphosphoribosylaminopryrimidine deaminase (25drapp) | 2,5-Diamino-6-(ribosylamino)-4-(3H)-pyrimidinone 5'-phosphate + H2O + H+ → 5-Amino-6-(5'-phosphoribosylamino)uracil + Ammonium | cytosol | 3.5.4.26 | NODE_6_length_353287_cov_68_520037_142 | -
5-amino-6-(5-phosphoribosylamino)uracil reductase | 5-Amino-6-(5'-phosphoribosylamino)uracil + H+ + Nicotinamide adenine dinucleotide phosphate - reduced → 5-Amino-6-(5'-phosphoribitylamino)uracil + Nicotinamide adenine dinucleotide phosphate | cytosol | 1.1.1.193 | NODE_6_length_353287_cov_68_520037_142 | -
Pyrimidine phosphatase | 5-Amino-6-(5'-phosphoribitylamino)uracil + H2O → 4-(1-D-Ribitylamino)-5-aminouracil + Phosphate | cytosol | 3.1.3.-, 3.1.3.104 | NODE_18_length_46818_cov_69_839979_40 or NODE_7_length_346203_cov_62_913408_271 or NODE_8_length_334676_cov_62_136907_36 or NODE_9_length_238300_cov_74_656013_176 | -
GTP diphosphokinase | ATP + GTP → AMP + Guanosine 3'-diphosphate 5'-triphosphate + H+ | cytosol | 2.7.6.5 | NODE_1_length_785287_cov_50_781801_423 | -
Guanosine 3'-diphosphate 5'-triphosphate 3'-diphosphatase | Guanosine 3'-diphosphate 5'-triphosphate + H2O → GTP + Diphosphate | cytosol | 3.1.7.2 | NODE_12_length_164244_cov_71_978562_115 | -
Guanosine-5'-triphosphate,3'-diphosphate diphosphatase | Guanosine 3'-diphosphate 5'-triphosphate + H2O → H+ + Phosphate + Guanosine 3',5'-bis(diphosphate) | cytosol | 3.6.1.11, 3.6.1.40 | NODE_8_length_334676_cov_62_136907_177 | -
Hydroxymethylpyrimidine kinase (ATP) | 4-Amino-5-hydroxymethyl-2-methylpyrimidine + ATP → 4-Amino-2-methyl-5-phosphomethylpyrimidine + ADP + H+ | cytosol | 2.7.1.49 | NODE_2_length_718763_cov_73_423519_558 or NODE_4_length_520246_cov_54_183304_96 | -
Isochorismate synthase | Chorismate ⇌ Isochorismate | cytosol | 5.4.4.2 | - | -
Isochorismatase | H2O + Isochorismate → 2,3-Dihydro-2,3-dihydroxybenzoate + Pyruvate | cytosol | 3.3.2.1 | - | -
Lipoyl-adenylate protein ligase | Lipoyl-AMP → AMP + Lipoate (protein bound) | cytosol | - | - | -
L threonine kinase | ATP + L-Threonine → ADP + H+ + L-Threonine O-3-phosphate | cytosol | 2.7.1.177 | NODE_12_length_164244_cov_71_978562_119 | -
3-methyl-2-oxobutanoate hydroxymethyltransferase | 3-Methyl-2-oxobutanoate + H2O + 5,10-Methylenetetrahydrofolate → 2-Dehydropantoate + 5,6,7,8-Tetrahydrofolate | cytosol | 2.1.2.11 | NODE_12_length_164244_cov_71_978562_31 | -
2-dehydropantoate 2-reductase | 2-Dehydropantoate + H+ + Nicotinamide adenine dinucleotide phosphate - reduced → Nicotinamide adenine dinucleotide phosphate + (R)-Pantoate | cytosol | 1.1.1.169 | NODE_13_length_160692_cov_54_652718_93 or NODE_2_length_718763_cov_73_423519_512 or NODE_6_length_353287_cov_68_520037_298 | -
NAD diphosphatase | H2O + Nicotinamide adenine dinucleotide → AMP + 2 H+ + NMN | cytosol | 3.6.1.22, 3.6.1.9 | NODE_10_length_219819_cov_66_103436_58 or NODE_11_length_170178_cov_43_483611_23 | -
Nicotinamide-nucleotide adenylyltransferase | ATP + H+ + NMN → Nicotinamide adenine dinucleotide + Diphosphate | cytosol | 2.7.7.1, 2.7.7.18 | NODE_5_length_373865_cov_75_015959_187 | -
Nicotinamide-nucleotide amidase | H2O + NMN → Ammonium + Nicotinate D-ribonucleotide | cytosol | 3.5.1.42 | NODE_2_length_718763_cov_73_423519_78 | -
NAD kinase | ATP + Nicotinamide adenine dinucleotide → ADP + H+ + Nicotinamide adenine dinucleotide phosphate | cytosol | 2.7.1.23 | NODE_5_length_373865_cov_75_015959_12 | -
NAD nucleosidase | H2O + Nicotinamide adenine dinucleotide → ADPribose + H+ + Nicotinamide | cytosol | 3.2.2.5, 3.2.2.6, 3.5.1.- | - | -
Nicotinamidase | H2O + Nicotinamide → Nicotinate + Ammonium | cytosol | 3.5.1.19 | NODE_2_length_718763_cov_73_423519_198 or NODE_3_length_556837_cov_78_686159_375 | -
Nicotinic acid mononucleotide pyrophosphorylase | ATP + H2O + Nicotinate + 5-Phospho-alpha-D-ribose 1-diphosphate → ADP + Nicotinate D-ribonucleotide + Phosphate + Diphosphate | cytosol | 6.3.4.21 | NODE_14_length_138335_cov_53_712231_124 | -
NAD synthase (nh3) | ATP + Deamino-NAD+ + Ammonium → AMP + H+ + Nicotinamide adenine dinucleotide + Diphosphate | cytosol | 6.3.1.5, 6.3.5.1 | NODE_13_length_160692_cov_54_652718_103 or NODE_3_length_556837_cov_78_686159_362 | -
Nmn hydrolysis | H2O + NMN → Phosphate + N Ribosylnicotinamide | extracellular space | 3.1.3.-, 3.1.3.5 | NODE_12_length_164244_cov_71_978562_42 | -
Naphthoate synthase | O-Succinylbenzoyl-CoA → Coenzyme A + 1,4-Dihydroxy-2-naphthoate | cytosol | 4.1.3.36 | NODE_5_length_373865_cov_75_015959_97 | -
Pyridoxal kinase | ATP + Pyridoxal → ADP + H+ + Pyridoxal 5'-phosphate | cytosol | 2.7.1.35 | NODE_6_length_353287_cov_68_520037_273 | -
Ribosylnicotinamide kinase | ATP + N Ribosylnicotinamide → ADP + H+ + NMN | cytosol | 2.7.1.22 | - | -
Sirohydrochlorin ferrochelatase | Fe2+ + Sirohydrochlorin → 3 H+ + Siroheme | cytosol | 4.99.1.4 | NODE_4_length_520246_cov_54_183304_216 or NODE_5_length_373865_cov_75_015959_244 | -
Tyrosine lyase | S-Adenosyl-L-methionine + Nicotinamide adenine dinucleotide phosphate - reduced + L-Tyrosine → P-Cresol + 5'-Deoxyadenosine + Dehydroglycine + H+ + L-Methionine + Nicotinamide adenine dinucleotide phosphate | cytosol | 4.1.99.19 | NODE_4_length_520246_cov_54_183304_93 | -

Genes: NODE_3_length_556837_cov_78_686159_350, NODE_1_length_785287_cov_50_781801_481, NODE_3_length_556837_cov_78_686159_441, NODE_12_length_164244_cov_71_978562_34, NODE_2_length_718763_cov_73_423519_89, NODE_1_length_785287_cov_50_781801_500, NODE_8_length_334676_cov_62_136907_142, NODE_3_length_556837_cov_78_686159_76, NODE_5_length_373865_cov_75_015959_46, NODE_17_length_54169_cov_67_935602_41, NODE_3_length_556837_cov_78_686159_74, NODE_6_length_353287_cov_68_520037_142, NODE_12_length_164244_cov_71_978562_40, NODE_10_length_219819_cov_66_103436_148, NODE_3_length_556837_cov_78_686159_77, NODE_5_length_373865_cov_75_015959_24, NODE_1_length_785287_cov_50_781801_496, NODE_8_length_334676_cov_62_136907_238, NODE_4_length_520246_cov_54_183304_179, NODE_12_length_164244_cov_71_978562_122, NODE_1_length_785287_cov_50_781801_522, NODE_8_length_334676_cov_62_136907_37, NODE_3_length_556837_cov_78_686159_75, NODE_11_length_170178_cov_43_483611_56, NODE_18_length_46818_cov_69_839979_12, NODE_4_length_520246_cov_54_183304_466, NODE_7_length_346203_cov_62_913408_241, NODE_7_length_346203_cov_62_913408_6, NODE_2_length_718763_cov_73_423519_103, NODE_2_length_718763_cov_73_423519_295, NODE_8_length_334676_cov_62_136907_174, NODE_10_length_219819_cov_66_103436_36, NODE_12_length_164244_cov_71_978562_99, NODE_14_length_138335_cov_53_712231_115, NODE_1_length_785287_cov_50_781801_604, NODE_3_length_556837_cov_78_686159_104, NODE_4_length_520246_cov_54_183304_450, NODE_5_length_373865_cov_75_015959_187, NODE_5_length_373865_cov_75_015959_70, NODE_5_length_373865_cov_75_015959_38, NODE_5_length_373865_cov_75_015959_82, NODE_5_length_373865_cov_75_015959_79, NODE_13_length_160692_cov_54_652718_93, NODE_2_length_718763_cov_73_423519_512, NODE_6_length_353287_cov_68_520037_298, NODE_8_length_334676_cov_62_136907_155, NODE_10_length_219819_cov_66_103436_35, NODE_3_length_556837_cov_78_686159_421, NODE_16_length_63620_cov_66_622393_33, NODE_4_length_520246_cov_54_183304_257, NODE_7_length_346203_cov_62_913408_272, NODE_15_length_88209_cov_73_120940_24, NODE_8_length_334676_cov_62_136907_283, NODE_7_length_346203_cov_62_913408_30, NODE_2_length_718763_cov_73_423519_557, NODE_12_length_164244_cov_71_978562_115, NODE_1_length_785287_cov_50_781801_423, NODE_5_length_373865_cov_75_015959_60, NODE_21_length_42223_cov_48_799117_25, NODE_7_length_346203_cov_62_913408_1, NODE_3_length_556837_cov_78_686159_179, NODE_10_length_219819_cov_66_103436_189, NODE_3_length_556837_cov_78_686159_488, NODE_5_length_373865_cov_75_015959_36, NODE_7_length_346203_cov_62_913408_79, NODE_8_length_334676_cov_62_136907_177, NODE_11_length_170178_cov_43_483611_32, NODE_10_length_219819_cov_66_103436_44, NODE_2_length_718763_cov_73_423519_558, NODE_4_length_520246_cov_54_183304_96, NODE_15_length_88209_cov_73_120940_19, NODE_12_length_164244_cov_71_978562_119, NODE_8_length_334676_cov_62_136907_99, NODE_1_length_785287_cov_50_781801_430, NODE_1_length_785287_cov_50_781801_431, NODE_12_length_164244_cov_71_978562_31, NODE_10_length_219819_cov_66_103436_58, NODE_11_length_170178_cov_43_483611_23, NODE_5_length_373865_cov_75_015959_12, NODE_13_length_160692_cov_54_652718_103, NODE_3_length_556837_cov_78_686159_362, NODE_14_length_138335_cov_53_712231_124, NODE_2_length_718763_cov_73_423519_78, NODE_12_length_164244_cov_71_978562_42, NODE_2_length_718763_cov_73_423519_198, NODE_3_length_556837_cov_78_686159_375, NODE_2_length_718763_cov_73_423519_539, NODE_5_length_373865_cov_75_015959_97, NODE_5_length_373865_cov_75_015959_75, NODE_14_length_138335_cov_53_712231_111, NODE_8_length_334676_cov_62_136907_45, NODE_8_length_334676_cov_62_136907_52, NODE_5_length_373865_cov_75_015959_43, NODE_12_length_164244_cov_71_978562_30, NODE_1_length_785287_cov_50_781801_80, NODE_2_length_718763_cov_73_423519_659, NODE_5_length_373865_cov_75_015959_93, NODE_6_length_353287_cov_68_520037_79, NODE_4_length_520246_cov_54_183304_222, NODE_18_length_46818_cov_69_839979_40, NODE_7_length_346203_cov_62_913408_271, NODE_8_length_334676_cov_62_136907_36, NODE_9_length_238300_cov_74_656013_176, NODE_2_length_718763_cov_73_423519_334, NODE_9_length_238300_cov_74_656013_44, NODE_6_length_353287_cov_68_520037_224, NODE_1_length_785287_cov_50_781801_43, NODE_5_length_373865_cov_75_015959_64, NODE_9_length_238300_cov_74_656013_45, NODE_12_length_164244_cov_71_978562_8, NODE_6_length_353287_cov_68_520037_273, NODE_10_length_219819_cov_66_103436_147, NODE_10_length_219819_cov_66_103436_97, NODE_5_length_373865_cov_75_015959_264, NODE_5_length_373865_cov_75_015959_319, NODE_16_length_63620_cov_66_622393_32, NODE_4_length_520246_cov_54_183304_216, NODE_5_length_373865_cov_75_015959_244, NODE_13_length_160692_cov_54_652718_139, NODE_2_length_718763_cov_73_423519_81, NODE_4_length_520246_cov_54_183304_93, NODE_4_length_520246_cov_54_183304_94, NODE_12_length_164244_cov_71_978562_16, NODE_4_length_520246_cov_54_183304_412, NODE_4_length_520246_cov_54_183304_92, NODE_8_length_334676_cov_62_136907_153, NODE_10_length_219819_cov_66_103436_46, NODE_17_length_54169_cov_67_935602_15, NODE_10_length_219819_cov_66_103436_45, NODE_9_length_238300_cov_74_656013_166